Organism: Saccharomyces cerevisiae S288C
Source: YMDB

Reactions of these enzymes among the pathway's metabolites:
1. PA(10:0/18:1(11Z)) + Hydrogen Ion + Cytidine triphosphate => Pyrophosphate + CDP-DG(10:0/18:1(11Z)); enzyme: Phosphatidate cytidylyltransferase (CDS1), Phosphatidate cytidylyltransferase, mitochondrial (TAM41)
2. CDP-DG(10:0/18:1(11Z)) + Glycerol 3-phosphate => PGP(16:0/16:0) + Hydrogen Ion + Cytidine monophosphate; enzyme: CDP-diacylglycerol--glycerol-3-phosphate 3-phosphatidyltransferase (PGS1)
3. PGP(16:0/16:0) + water => phosphate + PG(16:0/16:0); enzyme: Phosphatidylglycerophosphatase GEP4, mitochondrial (GEP4)
4. PG(16:0/16:0) + CDP-DG(18:1(9Z)/18:1(11Z)) => Cytidine monophosphate + Hydrogen Ion + CL(10:0/18:1(11Z)/18:1(9Z)/18:1(11Z)); enzyme: Cardiolipin synthase (CRD1)
5. CL(10:0/18:1(11Z)/18:1(9Z)/18:1(11Z)) => 1-MLCL(0:0/16:0/16:0/16:0); enzyme: Cld1p (N1P9W4)
6. 2-MLCL(16:0/16:0/16:0/0:0) => CL(10:0/18:1(11Z)/18:1(9Z)/18:1(11Z)); enzyme: Taz1p (N1NWI7)

Proteins:
Probable 1-acyl-sn-glycerol-3-phosphate acyltransferase (SLC1, YDL052C, P33333); Glycerol-3-phosphate O-acyltransferase 1 (GPT1, YBL011W, P32784); Glycerol-3-phosphate O-acyltransferase 2 (GPT2, YKR067W, P36148); Lysophospholipid acyltransferase (ALE1, YOR175C, Q08548); CDP-diacylglycerol--glycerol-3-phosphate 3-phosphatidyltransferase (PGS1, YCL004W, P25578); Phosphatidate cytidylyltransferase (CDS1, YBR029C, P38221); Cardiolipin synthase (CRD1, YDL142C, Q07560); Lipase 5 (TGL5, YOR081C, Q12043); Lipase 4 (TGL4, YKR089C, P36165); Phosphatidylglycerophosphatase GEP4, mitochondrial (GEP4, YHR100C, P38812); Taz1p (N1NWI7); Cld1p (N1P9W4); Mitochondrial distribution and morphology protein 35 (MDM35, YKL053C-A, O60200); Mitochondrial distribution and morphology protein 10 (MDM10, YAL010C, P18409); Maintenance of mitochondrial morphology protein 1 (MMM1, YLL006W, P41800); Mitochondrial distribution and morphology protein 34 (MDM34, YGL219C, P53083); Phosphatidate cytidylyltransferase, mitochondrial (TAM41, YGR046W, P53230); Protein UPS1, mitochondrial (UPS1, YLR193C, Q05776); Lysophosphatidic acid:oleoyl-CoA acyltransferase 1 (LOA1, YPR139C, Q06508); Mitochondrial distribution and morphology protein 12 (MDM12, YOL009C, Q92328)

Metabolites:
Coenzyme A; Glycerol 3-phosphate; Pyrophosphate; LPA(16:0/0:0); Cytidine triphosphate; Palmityl-CoA; Dihydroxyacetone phosphate; Cytidine monophosphate; NADPH; NADP; hexadec-2-enoyl-CoA; palmitoyl-CoA; hydron; water; phosphate; PA(16:0/16:1(9Z)); CL(10:0/18:1(11Z)/18:1(9Z)/18:1(11Z)); 1-MLCL(0:0/16:0/16:0/16:0); 2-MLCL(16:0/16:0/16:0/0:0); CDP-DG(10:0/18:1(11Z)); CDP-DG(18:1(9Z)/18:1(11Z)); PA(10:0/18:1(11Z)); PGP(16:0/16:0); PG(16:0/16:0); Glycerone phosphate

Pathway: Cardiolipin Biosynthesis CL(10:0/18:1(11Z)/18:1(9Z)/18:1(11Z)) (PW005704)